E. coli iJR904 (bioasp/meneco-pp): Murein Biosynthesis
Organism: an organism or community that the file does not name
15 reactions.
The model file names no subsystems; reactions are grouped by the subsystem or pathway that their identifiers have in BiGG, VMH, KEGG or MetaCyc, so a group may be only a fragment of its pathway.

- 2 Undecaprenyl-diphospho-N-acetylmuramoyl-(N-acetylglucosamine)-L-ala-D-glu-meso-2,6-diaminopimeloyl-D-ala-D-ala [cytosol] → 2 H+ [cytosol] + 2 Undecaprenyl diphosphate [cytosol] + Two linked disacharide pentapeptide murein units (uncrosslinked, middle of chain) [periplasm]. Murein polymerizing transglycosylase, no gene assigned.
- Two linked disacharide pentapeptide murein units (uncrosslinked, middle of chain) → Two disacharide linked murein units, pentapeptide crosslinked tetrapeptide (A2pm->D-ala) (middle of chain) + ala-D in the periplasm. Murein crosslinking transpeptidase 1A:(A2pm->D-ala) (periplasm), no gene assigned.
- H2O + Two disacharide linked murein units, pentapeptide crosslinked tetrapeptide (A2pm->D-ala) (middle of chain) → Two disacharide linked murein units, tetrapeptide corsslinked tetrapeptide (A2pm->D-ala) (middle of chain) + ala-D in the periplasm. Murein D,D-carboxypeptidase (murein5px4p) (periplasm) (EC 3.4.16.4), no gene assigned.
- H2O + Two disacharide linked murein units, pentapeptide crosslinked tetrapeptide (A2pm->D-ala) (middle of chain) → D-Alanyl-D-alanine + Two disacharide linked murein units, tripeptide crosslinked tetrapeptide (A2pm->D-ala) (middle of chain) in the periplasm. Murein L,D-carboxypeptidase (murein5px4p) (periplasm) (EC 3.4.17.13), no gene assigned.
- Two linked disacharide pentapeptide murein units (uncrosslinked, middle of chain) → D-Alanyl-D-alanine + Two disacharide linked murein units, pentapeptide corsslinked tripeptide (A2pm->A2pm) (middle of chain) in the periplasm. Murein crosslinking transpeptidase 1B:(A2pm->A2pm) (periplasm), no gene assigned.
- H2O + Two disacharide linked murein units, pentapeptide corsslinked tripeptide (A2pm->A2pm) (middle of chain) → D-Alanyl-D-alanine + Two disacharide linked murein units, tripeptide crosslinked tripeptide (A2pm->A2pm) (middle of chain) in the periplasm. Murein L,D-carboxypeptidase (murein5px3p) (periplasm) (EC 3.4.17.13), no gene assigned.
- H2O + Two linked disacharide pentapeptide murein units (uncrosslinked, middle of chain) → Two linked disacharide pentapeptide and tetrapeptide murein units (uncrosslinked, middle of chain) + ala-D in the periplasm. Murein D,D-carboxypeptidase (murein5p5p) (periplasm) (EC 3.4.16.4), no gene assigned.
- H2O + Two linked disacharide pentapeptide and tetrapeptide murein units (uncrosslinked, middle of chain) → Two linked disacharide tetrapeptide murein units (uncrosslinked, middle of chain) + ala-D in the periplasm. Murein D,D-carboxypeptidase (murein5p4p) (periplasm) (EC 3.4.16.4), no gene assigned.
- H2O + Two linked disacharide tetrapeptide murein units (uncrosslinked, middle of chain) → Two linked disacharide tetrapeptide and tripeptide murein units (uncrosslinked, middle of chain) + ala-D in the periplasm. Murein L,D-carboxypeptidase (murein4p4p) (periplasm) (EC 3.4.17.13), no gene assigned.
- H2O + Two linked disacharide tetrapeptide and tripeptide murein units (uncrosslinked, middle of chain) → Two linked disacharide tripeptide murein units (uncrosslinked, middle of chain) + ala-D in the periplasm. Murein L,D-carboxypeptidase (murein4p3p) (periplasm) (EC 3.4.17.13), no gene assigned.
- H2O + Two linked disacharide pentapeptide murein units (uncrosslinked, middle of chain) → D-Alanyl-D-alanine + Two linked disacharide pentapeptide and tripeptide murein units (uncrosslinked, middle of chain) in the periplasm. Murein L,D-carboxypeptidase (murein5p5p) (periplasm) (EC 3.4.17.13), no gene assigned.
- H2O + Two linked disacharide pentapeptide and tripeptide murein units (uncrosslinked, middle of chain) → Two linked disacharide tetrapeptide and tripeptide murein units (uncrosslinked, middle of chain) + ala-D in the periplasm. Murein D,D-carboxypeptidase (murein5p3p) (periplasm) (EC 3.4.16.4), no gene assigned.
- Undecaprenyl-diphospho-N-acetylmuramoyl-(N-acetylglucosamine)-L-ala-D-glu-meso-2,6-diaminopimeloyl-D-ala-D-ala [cytosol] + Two linked disacharide pentapeptide murein units (uncrosslinked, middle of chain) [periplasm] → Three linked disacharide pentapeptide murein units (uncrosslinked, middle of chain) [periplasm] + H+ [cytosol] + Undecaprenyl diphosphate [cytosol]. Murein polymerizing transglycosylase 2 (three linked units), no gene assigned.
- Three linked disacharide pentapeptide murein units (uncrosslinked, middle of chain) → Three disacharide linked murein units (pentapeptide crosslinked tetrapeptide (A2pm->D-ala) tetrapeptide corsslinked tetrapeptide (A2pm->D-ala)) (middle of chain) + 2 ala-D in the periplasm. Murein crosslinking transpeptidase 1A:(A2pm->D-ala) (periplasm), no gene assigned.
- H2O + Three disacharide linked murein units (pentapeptide crosslinked tetrapeptide (A2pm->D-ala) tetrapeptide corsslinked tetrapeptide (A2pm->D-ala)) (middle of chain) → Three disacharide linked murein units (tetrapeptide crosslinked tetrapeptide (A2pm->D-ala) & tetrapeptide corsslinked tetrapeptide (A2pm->D-ala)) (middle of chain) + ala-D in the periplasm. Murein D,D-carboxypeptidase (murein5px4px4p) (periplasm) (EC 3.4.16.4), no gene assigned.